A KEGG organism pathway
Organism: Campylobacter concisus ATCC 33237 (Prokaryotes > Bacteria > Campylobacterota > Campylobacter)
Projected from a reference pathway through KEGG orthologs, so not all of it need apply to this organism.

[Reaction sequence 1 (genes listed for only part of it)]
1) UDP-N-acetyl-alpha-D-glucosamine => UDP-3-O-(3-hydroxytetradecanoyl)-N-acetylglucosamine. (3R)-3-Hydroxytetradecanoyl-[acyl-carrier protein] + UDP-N-acetyl-alpha-D-glucosamine <=> Acyl-carrier protein + UDP-3-O-(3-hydroxytetradecanoyl)-N-acetylglucosamine (R04567, EC 2.3.1.129). Catalysed by UDP-N-acetylglucosamine acyltransferase: lpxA (CCON33237_0286).
2) UDP-3-O-(3-hydroxytetradecanoyl)-N-acetylglucosamine => UDP-3-O-(3-hydroxytetradecanoyl)-D-glucosamine. UDP-3-O-(3-hydroxytetradecanoyl)-N-acetylglucosamine + H2O <=> UDP-3-O-(3-hydroxytetradecanoyl)-D-glucosamine + Acetate (R04587, EC 3.5.1.108). Catalysed by UDP-3-O-[3-hydroxymyristoyl] N-acetylglucosamine deacetylase: lpxC (CCON33237_0476).
3) UDP-3-O-(3-hydroxytetradecanoyl)-D-glucosamine => UDP-2,3-bis(3-hydroxytetradecanoyl)glucosamine. UDP-3-O-(3-hydroxytetradecanoyl)-D-glucosamine + (3R)-3-Hydroxytetradecanoyl-[acyl-carrier protein] <=> UDP-2,3-bis(3-hydroxytetradecanoyl)glucosamine + Acyl-carrier protein (R04550, EC 2.3.1.191). Catalysed by UDP-3-O-[3-hydroxymyristoyl] glucosamine N-acyltransferase: lpxD (CCON33237_1015).
4) UDP-2,3-bis(3-hydroxytetradecanoyl)glucosamine => Lipid X. UDP-2,3-bis(3-hydroxytetradecanoyl)glucosamine + H2O <=> UMP + Lipid X (R04549, EC 3.6.1.54). Catalysed by UDP-2,3-diacylglucosamine hydrolase: lpxH (CCON33237_1447).
5) UDP-2,3-bis(3-hydroxytetradecanoyl)glucosamine + Lipid X => Lipid A disaccharide. UDP-2,3-bis(3-hydroxytetradecanoyl)glucosamine + Lipid X <=> UDP + Lipid A disaccharide (R04606, EC 2.4.1.182). Catalysed by lipid-A-disaccharide synthase: lpxB (CCON33237_1449).
6) Lipid A disaccharide => 2,3,2'3'-Tetrakis(3-hydroxytetradecanoyl)-D-glucosaminyl-1,6-beta-D-glucosamine 1,4'-bisphosphate. ATP + Lipid A disaccharide <=> ADP + 2,3,2'3'-Tetrakis(3-hydroxytetradecanoyl)-D-glucosaminyl-1,6-beta-D-glucosamine 1,4'-bisphosphate (R04657, EC 2.7.1.130). Catalysed by tetraacyldisaccharide 4'-kinase: lpxK (CCON33237_1285).
7) 2,3,2'3'-Tetrakis(3-hydroxytetradecanoyl)-D-glucosaminyl-1,6-beta-D-glucosamine 1,4'-bisphosphate => 3-Deoxy-D-manno-octulosonyl-lipid IV(A). 2,3,2'3'-Tetrakis(3-hydroxytetradecanoyl)-D-glucosaminyl-1,6-beta-D-glucosamine 1,4'-bisphosphate + CMP-3-deoxy-D-manno-octulosonate <=> 3-Deoxy-D-manno-octulosonyl-lipid IV(A) + CMP (R04658, EC 2.4.99.12). Catalysed by 3-deoxy-D-manno-octulosonic-acid transferase: kdtA (CCON33237_0887).
8) 3-Deoxy-D-manno-octulosonyl-lipid IV(A) => KDO2-lipid IVA. 3-Deoxy-D-manno-octulosonyl-lipid IV(A) + CMP-3-deoxy-D-manno-octulosonate <=> KDO2-lipid IVA + CMP (R05074, EC 2.4.99.13). Catalysed by 3-deoxy-D-manno-octulosonic-acid transferase: kdtA.
9) KDO2-lipid IVA => Lauroyl-KDO2-lipid IV(A). Dodecanoyl-[acyl-carrier protein] + KDO2-lipid IVA <=> Lauroyl-KDO2-lipid IV(A) + Acyl-carrier protein (R05146, EC 2.3.1.241). Catalysed by Kdo2-lipid IVA lauroyltransferase/acyltransferase: waaM (CCON33237_1505).
10) Lauroyl-KDO2-lipid IV(A) => KDO2-lipid A. Reaction R05075. No gene is listed for this step.

[Further reactions]
1-Dephospho-KDO2-lipid A => 1-PEtN-KDO2-lipid A. Phosphatidylethanolamine + 1-Dephospho-KDO2-lipid A <=> Diacylglycerol + 1-PEtN-KDO2-lipid A (R12202, EC 2.7.8.43). Catalysed by lipid A ethanolaminephosphotransferase: eptC (CCON33237_1243).
KDO2-lipid A => KDO2-lipid A 1-(2-aminoethyl diphosphate). Phosphatidylethanolamine + KDO2-lipid A <=> Diacylglycerol + KDO2-lipid A 1-(2-aminoethyl diphosphate) (R11555, EC 2.7.8.43). Catalysed by lipid A ethanolaminephosphotransferase: eptC.
KDO2-lipid A 1-(2-aminoethyl diphosphate) => KDO2-lipid A 1,4'-bis(2-aminoethyl diphosphate). Phosphatidylethanolamine + KDO2-lipid A 1-(2-aminoethyl diphosphate) <=> Diacylglycerol + KDO2-lipid A 1,4'-bis(2-aminoethyl diphosphate) (R11557, EC 2.7.8.43). Catalysed by lipid A ethanolaminephosphotransferase: eptC.
Octadecanoyl-[acyl-carrier protein] + H. pylori KDO2-lipid IVA <=> Stearoyl-KDO2-lipid IVA + Acyl-carrier protein (R12193, EC 2.3.1.-). Catalysed by Kdo2-lipid IVA lauroyltransferase/acyltransferase: waaM.
3-Deoxy-D-manno-octulosonyl-lipid IV(A) + CMP-3-deoxy-D-manno-octulosonate <=> Di[3-deoxy-D-manno-octulosonyl]-lipid IV(A) + CMP (R06285, EC 2.4.99.13). Catalysed by 3-deoxy-D-manno-octulosonic-acid transferase: kdtA.

[Other genes on the map]
waaC (CCON33237_1504): heptosyltransferase I [K02841; EC 2.4.99.23]
waaF (CCON33237_0433): heptosyltransferase II [K02843; EC 2.4.99.24]
waaQ (CCON33237_1507): heptosyltransferase III [K02849; EC 2.4.99.25]
CCON33237_0432: glycosyltransferase, family 1 [K02844; EC 2.4.1.-]

This pathway is Lipopolysaccharide biosynthesis - Campylobacter concisus ATCC 33237.
KEGG pathway ccoc00540
Class: Metabolism > Glycan biosynthesis and metabolism
